Glutathione metabolism in Eggerthella lenta DSM 2243
Subsystem of . (ModelSEED/MicrobiomeNotebooks), a genome-scale metabolic model of Eggerthella lenta DSM 2243. It holds 3 reactions and 7 genes.
The model file names no subsystems; reactions are grouped by the subsystem or pathway that their identifiers have in BiGG, VMH, KEGG or MetaCyc, so a group may be only a fragment of its pathway.

1. L-cysteinylglycine dipeptidase, EC 3.4.11.1, 3.4.11.2, 3.4.11.23
   H2O + Cys-Gly ⇌ Glycine + L-Cysteine  (cytosol)
   Genes: LPHMCO_12965 or LPHMCO_14540 or LPHMCO_02065 or LPHMCO_15610 or LPHMCO_15830

2. L-Glutamate:L-cysteine gamma-ligase (ADP-forming), EC 6.3.2.2
   ATP + L-Glutamate + L-Cysteine → ADP + Phosphate + H+ + gamma-Glutamylcysteine  (cytosol)
   Genes: LPHMCO_11975

3. Glutathione:hydrogen-peroxide oxidoreductase, EC 1.11.1.9
   H2O2 + 2 GSH → 2 H2O + Oxidized glutathione  (cytosol)
   Genes: LPHMCO_13645